Purine Pyrimidine Biosynthesis in an organism or community that the file does not name
Subsystem of Model Exported from COBRA Toolbox (LucaKristinas/msc-thesis-metabolism-to-ecology), a genome-scale metabolic model of an organism or community that the file does not name. It holds 20 reactions and 22 genes.

- ATP + Formate + N1-(5-Phospho-D-ribosyl)glycinamide => ADP + H+ + Phosphate + N2-Formyl-N1-(5-phospho-D-ribosyl)glycinamide in the cytosol. GAR transformylase-T (EC 2.1.2.-), encoded by I3242_02615.
- ATP + L-Glutamine + H2O + N2-Formyl-N1-(5-phospho-D-ribosyl)glycinamide => ADP + H+ + Phosphate + L-Glutamate + 2-(Formamido)-N1-(5-phospho-D-ribosyl)acetamidine in the cytosol. phosphoribosylformylglycinamidine synthase (EC 6.3.5.3), encoded by I3242_02605.
- ATP + 2-(Formamido)-N1-(5-phospho-D-ribosyl)acetamidine => ADP + 2 H+ + Phosphate + 5-amino-1-(5-phospho-D-ribosyl)imidazole in the cytosol. phosphoribosylaminoimidazole synthase (EC 6.3.3.1), encoded by I3242_02525.
- 5-Amino-1-(5-Phospho-D-ribosyl)imidazole-4-carboxamide + 10-Formyltetrahydrofolate <=> 5,6,7,8-Tetrahydrofolate + 5-Formamido-1-(5-phospho-D-ribosyl)imidazole-4-carboxamide in the cytosol. phosphoribosylaminoimidazolecarboxamide formyltransferase (EC 2.1.2.3), encoded by I3242_05630.
- H2O + IMP <=> 5-Formamido-1-(5-phospho-D-ribosyl)imidazole-4-carboxamide in the cytosol. IMP cyclohydrolase (EC 3.5.4.10), encoded by I3242_05630.
- L-Aspartate + GTP + IMP => 2 H+ + Phosphate + GDP + N6-(1,2-Dicarboxyethyl)-AMP in the cytosol. adenylosuccinate synthase (EC 6.3.4.4), encoded by I3242_00500.
- AMP + Inorganic triphosphate <=> ADP + Diphosphate in the cytosol. adenylate kinase (Inorganic triphosphate) (EC 2.7.4.3), encoded by I3242_08655.
- H2O + NAD+ + IMP => H+ + NADH + Xanthosine 5'-phosphate in the cytosol. IMP dehydrogenase (EC 1.1.1.205), encoded by I3242_08015 or I3242_05945.
- ATP + L-Glutamine + H2O + Xanthosine 5'-phosphate => 2 H+ + AMP + Diphosphate + L-Glutamate + GMP in the cytosol. GMP synthase (EC 6.3.5.2), encoded by I3242_03420 or I3242_01620.
- H+ + Orotidine 5'-phosphate => CO2 + UMP in the cytosol. orotidine-5'-phosphate decarboxylase (EC 4.1.1.23), encoded by I3242_07200 or I3242_04235.
- L-Aspartate + Carbamoyl phosphate => H+ + Phosphate + N-Carbamoyl-L-aspartate in the cytosol. aspartate carbamoyltransferase (EC 2.1.3.2), encoded by I3242_04225 or I3242_04220.
- H2O + (S)-Dihydroorotate <=> H+ + N-Carbamoyl-L-aspartate in the cytosol. dihydroorotase (EC 3.5.2.3), encoded by I3242_04230.
- ATP + L-Glutamine + H2O + UTP => ADP + 2 H+ + Phosphate + L-Glutamate + CTP in the cytosol. CTP synthase (glutamine) (EC 6.3.4.2), encoded by I3242_03860.
- Diphosphate + Orotidine 5'-phosphate <=> 5-Phospho-alpha-D-ribose 1-diphosphate + Orotate in the cytosol. orotate phosphoribosyltransferase (EC 2.4.2.10), encoded by I3242_04250 or I3242_01180.
- O2 + (S)-Dihydroorotate <=> Hydrogen peroxide + Orotate in the cytosol. dihydroorotic acid dehydrogenase (EC 1.3.5.2), encoded by I3242_04240 and I3242_04245.
- L-Glutamine + H2O + 5-Phospho-alpha-D-ribose 1-diphosphate => Diphosphate + L-Glutamate + 5-Phospho-beta-D-ribosylamine in the cytosol. glutamine phosphoribosyldiphosphate amidotransferase (EC 2.4.2.14), encoded by I3242_02530.
- Fumarate + (S)-Dihydroorotate => Succinate + Orotate in the cytosol. Fumarate dependent DHORD (EC 1.3.98.1), encoded by I3242_02050 or (I3242_04245 and I3242_04240).
- Ubiquinone-8 + (S)-Dihydroorotate => Ubiquinol-8 + Orotate in the cytosol. dihydroorotic acid dehydrogenase (quinone8) (EC 1.3.5.2), encoded by I3242_02050.
- Menaquinone 8 + (S)-Dihydroorotate => Menaquinol 8 + Orotate in the cytosol. dihydroorotic acid dehydrogenase  (menaquinone-8) (EC 1.3.5.2), encoded by I3242_02050.
- NAD+ + (S)-Dihydroorotate => H+ + NADH + Orotate in the cytosol. dihydroorotic acid dehydrogenase (EC 1.3.1.14), encoded by I3242_04245 and I3242_04240.

Genes: I3242_02530, I3242_02615, I3242_02605, I3242_02525, I3242_05630, I3242_00500, I3242_08655, I3242_08015, I3242_05945, I3242_03420, I3242_01620, I3242_07200, I3242_04235, I3242_04225, I3242_04220, I3242_03860, I3242_04230, I3242_04250, I3242_01180, I3242_04240, I3242_04245, I3242_02050